A KEGG organism pathway
Organism: Rhodococcus sp. WB1 (Prokaryotes > Bacteria > Actinomycetota > Rhodococcus)
Projected from a reference pathway through KEGG orthologs, so not all of it need apply to this organism.

Reaction sequence 1
(1) Acetyl-CoA + Oxaloacetate <=> Citrate. Citrate + CoA <=> Acetyl-CoA + H2O + Oxaloacetate (R00351, EC 2.3.3.1). Catalysed by citrate synthase: A4U64_18340, A4U64_18370.
(2) Citrate <=> Isocitrate. Citrate <=> cis-Aconitate + H2O (R01325, EC 4.2.1.3). Catalysed by aconitate hydratase A / 2-methylisocitrate dehydratase: A4U64_11430. Then: Isocitrate <=> cis-Aconitate + H2O (R01900, EC 4.2.1.3). Catalysed by aconitate hydratase A / 2-methylisocitrate dehydratase: A4U64_11430. Alternatively: Citrate <=> Isocitrate (R01324, EC 4.2.1.3). Catalysed by aconitate hydratase A / 2-methylisocitrate dehydratase: A4U64_11430.
(3) Isocitrate => 2-Oxoglutarate. Isocitrate + NADP+ <=> Oxalosuccinate + NADPH + H+ (R01899, EC 1.1.1.42). Catalysed by isocitrate dehydrogenase: A4U64_07010. Then: Oxalosuccinate <=> 2-Oxoglutarate + CO2 (R00268, EC 1.1.1.42). Catalysed by isocitrate dehydrogenase: A4U64_07010. Alternatively: Isocitrate + NADP+ <=> 2-Oxoglutarate + CO2 + NADPH + H+ (R00267, EC 1.1.1.42). Catalysed by isocitrate dehydrogenase: A4U64_07010.
(4) 2-Oxoglutarate + Enzyme N6-(lipoyl)lysine => [Dihydrolipoyllysine-residue succinyltransferase] S-succinyldihydrolipoyllysine. 2-Oxoglutarate + Thiamin diphosphate <=> 3-Carboxy-1-hydroxypropyl-ThPP + CO2 (R00621, EC 1.2.4.2). Catalysed by multifunctional 2-oxoglutarate metabolism enzyme: kgd (A4U64_15985). Then: 3-Carboxy-1-hydroxypropyl-ThPP + Enzyme N6-(lipoyl)lysine <=> [Dihydrolipoyllysine-residue succinyltransferase] S-succinyldihydrolipoyllysine + Thiamin diphosphate (R03316, EC 1.2.4.2). Catalysed by multifunctional 2-oxoglutarate metabolism enzyme: kgd. Alternatively: 2-Oxoglutarate + Enzyme N6-(lipoyl)lysine <=> [Dihydrolipoyllysine-residue succinyltransferase] S-succinyldihydrolipoyllysine + CO2 (R01700, EC 1.2.4.2). Catalysed by multifunctional 2-oxoglutarate metabolism enzyme: kgd.
(5) [Dihydrolipoyllysine-residue succinyltransferase] S-succinyldihydrolipoyllysine <=> Succinyl-CoA + Enzyme N6-(dihydrolipoyl)lysine. Succinyl-CoA + Enzyme N6-(dihydrolipoyl)lysine <=> CoA + [Dihydrolipoyllysine-residue succinyltransferase] S-succinyldihydrolipoyllysine (R02570, EC 2.3.1.61). Catalysed by multifunctional 2-oxoglutarate metabolism enzyme: kgd.
(6) Enzyme N6-(dihydrolipoyl)lysine <=> Enzyme N6-(lipoyl)lysine. Enzyme N6-(dihydrolipoyl)lysine + NAD+ <=> Enzyme N6-(lipoyl)lysine + NADH + H+ (R07618, EC 1.8.1.4). Catalysed by dihydrolipoyl dehydrogenase: A4U64_02365, A4U64_04855.
  Alternative to steps 4-5: 2-Oxoglutarate <=> Succinyl-CoA. 2 Reduced ferredoxin + Succinyl-CoA + CO2 + 2 H+ <=> 2 Oxidized ferredoxin + 2-Oxoglutarate + CoA (R01197, EC 1.2.7.11, 1.2.7.3). Catalysed by 2-oxoglutarate/2-oxoacid ferredoxin oxidoreductase subunit alpha: A4U64_26465; 2-oxoglutarate/2-oxoacid ferredoxin oxidoreductase subunit beta: A4U64_26470.
(7) Succinyl-CoA <=> Succinate. ATP + Succinate + CoA <=> ADP + Orthophosphate + Succinyl-CoA (R00405, EC 6.2.1.5). Catalysed by succinyl-CoA synthetase alpha subunit: A4U64_17765; succinyl-CoA synthetase beta subunit: A4U64_17770. Alternatively: Succinyl-CoA + Acetate <=> Acetyl-CoA + Succinate (R10343, EC 2.8.3.18). Catalysed by succinyl-CoA:acetate CoA-transferase: A4U64_13545.
(8) Succinate <=> Fumarate. Quinone + Succinate <=> Hydroquinone + Fumarate (R02164, EC 1.3.5.1). Catalysed by succinate dehydrogenase flavoprotein subunit: A4U64_07050, A4U64_09730; succinate dehydrogenase iron-sulfur subunit: A4U64_07045, A4U64_09735; succinate dehydrogenase cytochrome b subunit: A4U64_07060; succinate dehydrogenase membrane anchor subunit: A4U64_07055.
(9) Fumarate <=> (S)-Malate. (S)-Malate <=> Fumarate + H2O (R01082, EC 4.2.1.2). Catalysed by fumarate hydratase, class I: A4U64_16380; fumarate hydratase, class II: aspA (A4U64_16760).
(10) (S)-Malate => Oxaloacetate. (S)-Malate + NAD+ <=> Oxaloacetate + NADH + H+ (R00342, EC 1.1.1.37). Catalysed by malate dehydrogenase: A4U64_12375. Alternatively: (S)-Malate + Quinone <=> Oxaloacetate + Hydroquinone (R00361, EC 1.1.5.4). Catalysed by malate dehydrogenase (quinone): A4U64_13125.

Reaction sequence 2
(1) Pyruvate + Thiamin diphosphate => 2-(alpha-Hydroxyethyl)thiamine diphosphate. Pyruvate + Thiamin diphosphate <=> 2-(alpha-Hydroxyethyl)thiamine diphosphate + CO2 (R00014, EC 1.2.4.1). Catalysed by pyruvate dehydrogenase E1 component subunit alpha: A4U64_10010; pyruvate dehydrogenase E1 component subunit beta: A4U64_10015; pyruvate dehydrogenase E1 component: A4U64_08885.
(2) 2-(alpha-Hydroxyethyl)thiamine diphosphate + Enzyme N6-(lipoyl)lysine <=> [Dihydrolipoyllysine-residue acetyltransferase] S-acetyldihydrolipoyllysine + Thiamin diphosphate (R03270, EC 1.2.4.1). Catalysed by pyruvate dehydrogenase E1 component subunit alpha: A4U64_10010; pyruvate dehydrogenase E1 component subunit beta: A4U64_10015; pyruvate dehydrogenase E1 component: A4U64_08885.
(3) [Dihydrolipoyllysine-residue acetyltransferase] S-acetyldihydrolipoyllysine <=> Acetyl-CoA + Enzyme N6-(dihydrolipoyl)lysine. Acetyl-CoA + Enzyme N6-(dihydrolipoyl)lysine <=> CoA + [Dihydrolipoyllysine-residue acetyltransferase] S-acetyldihydrolipoyllysine (R02569, EC 2.3.1.12). Catalysed by pyruvate dehydrogenase E2 component (dihydrolipoyllysine-residue acetyltransferase): A4U64_02360, A4U64_09115, A4U64_27115.
  Alternative to steps 1-3: Pyruvate => Acetyl-CoA. Pyruvate + CoA + NAD+ <=> Acetyl-CoA + CO2 + NADH + H+ (R00209, EC 1.2.1.104). Catalysed by pyruvate dehydrogenase E1 component subunit alpha: A4U64_10010; pyruvate dehydrogenase E1 component subunit beta: A4U64_10015; pyruvate dehydrogenase E1 component: A4U64_08885; dihydrolipoyl dehydrogenase: A4U64_02365, A4U64_04855; pyruvate dehydrogenase E2 component (dihydrolipoyllysine-residue acetyltransferase): A4U64_02360, A4U64_09115, A4U64_27115. Alternatively: 2 Reduced ferredoxin + Acetyl-CoA + CO2 + 2 H+ <=> 2 Oxidized ferredoxin + Pyruvate + CoA (R01196, EC 1.2.7.1, 1.2.7.11). Catalysed by 2-oxoglutarate/2-oxoacid ferredoxin oxidoreductase subunit alpha: A4U64_26465; 2-oxoglutarate/2-oxoacid ferredoxin oxidoreductase subunit beta: A4U64_26470; pyruvate-ferredoxin/flavodoxin oxidoreductase: A4U64_01010. Alternatively: Pyruvate + CoA + Oxidized flavodoxin <=> Acetyl-CoA + CO2 + Reduced flavodoxin (R10866, EC 1.2.8.1). Catalysed by pyruvate-ferredoxin/flavodoxin oxidoreductase: A4U64_01010.
(4) Enzyme N6-(dihydrolipoyl)lysine <=> Enzyme N6-(lipoyl)lysine. Reaction R07618 (A4U64_02365, A4U64_04855), as in step 6 of reaction sequence 1.

Further reactions
  Oxaloacetate => Phosphoenolpyruvate. GTP + Oxaloacetate <=> GDP + Phosphoenolpyruvate + CO2 (R00431, EC 4.1.1.32). Catalysed by phosphoenolpyruvate carboxykinase (GTP): A4U64_01990.
  Oxaloacetate => Phosphoenolpyruvate. ITP + Oxaloacetate <=> IDP + Phosphoenolpyruvate + CO2 (R00726, EC 4.1.1.32). Catalysed by phosphoenolpyruvate carboxykinase (GTP): A4U64_01990.
  Pyruvate => Oxaloacetate. ATP + Pyruvate + HCO3- <=> ADP + Orthophosphate + Oxaloacetate (R00344, EC 6.4.1.1). Catalysed by pyruvate carboxylase: A4U64_13505.

Name of this pathway: Citrate cycle (TCA cycle) - Rhodococcus sp. WB1
KEGG pathway rhow00020
Class: Metabolism > Carbohydrate metabolism

Modules complete in this genome
  Citrate cycle, first carbon oxidation, oxaloacetate => 2-oxoglutarate (M00010)
  Citrate cycle, second carbon oxidation, 2-oxoglutarate => oxaloacetate (M00011)
  Gluconeogenesis, oxaloacetate => fructose-6P (M00003)
  Citrate cycle (TCA cycle, Krebs cycle) (M00009)
  Pyruvate oxidation, pyruvate => acetyl-CoA (M00307)
